One subsystem of 2702.92 (emmamglass/Gardnerella_Pangenome), a genome-scale metabolic model of Gardnerella vaginalis: 4 reactions and 3 genes.
The model file names no subsystems; reactions are grouped by the subsystem or pathway that their identifiers have in BiGG, VMH, KEGG or MetaCyc, so a group may be only a fragment of its pathway.
Gene identifiers with a prefix, such as gvh:HMPREF9231_0674, appear to be sequence matches in KEGG and can belong to other species.

reaction | equation | compartment | EC | gene rule | PMID
Acetolactate Synthase | Pyruvate + H+ + 2-Oxobutyrate ⇌ CO2 + 2-Aceto-2-hydroxybutanoate | cytosol | 2.2.1.6 | gvh:HMPREF9231_0674 | -
(S)-2-acetolactate pyruvate-lyase (carboxylating) | 2 Pyruvate + H+ → CO2 + (2S)-2-hydroxy-2-methyl-3-oxobutanoate | cytosol | 2.2.1.6, 4.1.3.18 | gvh:HMPREF9231_0674 | -
(S)-2-Acetolactate methylmutase | (2S)-2-hydroxy-2-methyl-3-oxobutanoate ⇌ 2-Oxo-3-hydroxyisovalerate | cytosol | 1.1.1.86, 5.4.99.3 | - | -
Valine--Pyruvate Aminotransferase | Pyruvate + L-Valine ⇌ L-Alanine + 3-Methyl-2-oxobutanoate | cytosol | 2.6.1.66 | gvh:HMPREF9231_0108 or gvg:HMPREF0421_20798 | -

Genes: gvh:HMPREF9231_0674, gvh:HMPREF9231_0108, gvg:HMPREF0421_20798

Subsystem: Valine, leucine and isoleucine biosynthesis